# Cardiolipin Biosynthesis CL(14:0/18:2(9Z,12Z)/18:4(6Z,9Z,12Z,15Z)/20:5(5Z,8Z,11Z,14Z,17Z)) (PW202874)

Organism: Homo sapiens
Category: Metabolic

## Description
Cardiolipin (CL) is an important component of the inner mitochondrial membrane where it constitutes about 20% of the total lipid composition. It is essential for the optimal function of numerous enzymes that are involved in mitochondrial energy metabolism (Wikipedia). Cardiolipin biosynthesis occurs mainly in the mitochondria, but there also exists an alternative synthesis route for CDP-diacylglycerol that takes place in the endoplasmic reticulum. This second route may supplement this pathway. All membrane-localized enzymes are coloured dark green in the image. First, dihydroxyacetone phosphate (or glycerone phosphate) from glycolysis is used by the cytosolic enzyme glycerol-3-phosphate dehydrogenase [NAD(+)] to synthesize sn-glycerol 3-phosphate. Second, the mitochondrial outer membrane enzyme glycerol-3-phosphate acyltransferase esterifies an acyl-group to the sn-1 position of sn-glycerol 3-phosphate to form 1-acyl-sn-glycerol 3-phosphate (lysophosphatidic acid or LPA). Third, the enzyme 1-acyl-sn-glycerol-3-phosphate acyltransferase converts LPA into phosphatidic acid (PA or 1,2-diacyl-sn-glycerol 3-phosphate) by esterifying an acyl-group to the sn-2 position of the glycerol backbone. PA is then transferred to the inner mitochondrial membrane to continue cardiolipin synthesis. Fourth, magnesium-dependent phosphatidate cytidylyltransferase catalyzes the conversion of PA into CDP-diacylglycerol. Fifth, CDP-diacylglycerol--glycerol-3-phosphate 3-phosphatidyltransferase synthesizes phosphatidylglycerophosphate (PGP). Sixth, phosphatidylglycerophosphatase and protein-tyrosine phosphatase dephosphorylates PGP to form phosphatidylglycerol (PG). Last, cardiolipin synthase catalyzes the synthesis of cardiolipin by transferring a phosphatidyl group from a second CDP-diacylglycerol to PG. It requires a divalent metal cation cofactor.

## Proteins
Glycerol-3-phosphate dehydrogenase [NAD(+)], cytoplasmic (GPD1, P21695); 1-Acyl-sn-glycerol-3-phosphate acyltransferase epsilon (AGPAT5, Q9NUQ2); Phosphatidate cytidylyltransferase 2 (CDS2, O95674); CDP-diacylglycerol--glycerol-3-phosphate 3-phosphatidyltransferase, mitochondrial (PGS1, Q32NB8); Phosphatidylglycerophosphatase and protein-tyrosine phosphatase 1 (PTPMT1, Q8WUK0); Cardiolipin synthase (CRLS1, Q9UJA2); Glycerol-3-phosphate acyltransferase

## Genes in the diagram
GPAM

## Metabolites
CDP-DG(14:0/18:2(9Z,12Z)); Coenzyme A; Cytidine monophosphate; Cytidine triphosphate; Dihydroxyacetone phosphate; Glycerol 3-phosphate; Hydrogen Ion; Linoleoyl-CoA; LysoPA(14:0/0:0); NAD; NADH; PA(14:0/18:2(9Z,12Z)); PG(16:0/16:0); PGP(14:0/18:2(9Z,12Z)); Phosphate; Pyrophosphate; Tetradecanoyl-CoA ; Water

## Reactions among these elements
1. Dihydroxyacetone phosphate + NADH => Glycerol 3-phosphate + NAD; catalysed by Glycerol-3-phosphate dehydrogenase [NAD(+)], cytoplasmic (GPD1)
2. CDP-DG(14:0/18:2(9Z,12Z)) + Glycerol 3-phosphate => PGP(14:0/18:2(9Z,12Z)) + Cytidine monophosphate; catalysed by CDP-diacylglycerol--glycerol-3-phosphate 3-phosphatidyltransferase, mitochondrial
3. Tetradecanoyl-CoA  + Glycerol 3-phosphate => Coenzyme A + LysoPA(14:0/0:0); catalysed by Glycerol-3-phosphate acyltransferase (GPAM), glycerol-3-phosphate acyltransferase
4. LysoPA(14:0/0:0) + Linoleoyl-CoA => Coenzyme A + PA(14:0/18:2(9Z,12Z)); catalysed by 1-Acyl-sn-glycerol-3-phosphate acyltransferase epsilon

## References
PMID 16678169, PMID 21173190, PMID 22409430, PMID 16460752